Murein Recycling in Escherichia coli str. K-12 substr. MG1655
Subsystem of iDJ1518 (MetaSys-LISBP/ethanolamine_metabolism), a genome-scale metabolic model of Escherichia coli str. K-12 substr. MG1655. It holds 38 reactions and 40 genes.
The model file names no subsystems; reactions are grouped by the subsystem or pathway that their identifiers have in BiGG, VMH, KEGG or MetaCyc, so a group may be only a fragment of its pathway.

1. D-alanine-D-alanine dipeptidase, EC 3.4.13.22
   D-Alanyl-D-alanine + H2O → 2 D-Alanine  (cytosol)
   Genes: ddpX [b1488]

2. Murein D,D-endopeptidase (murein3px4p) (periplasm)
   H2O + Two disacharide linked murein units, tripeptide crosslinked tetrapeptide (A2pm->D-ala) (middle of chain) → Two linked disacharide tetrapeptide and tripeptide murein units (uncrosslinked, middle of chain)  (periplasm)
   Genes: dacB [b3182] or mepA [b2328] or pbpG [b2134] or mepH [b1655] or mepM [b1856] or mepS [b2175] or ampH [b0376]

3. Murein lytic transglycosylase (murein4p3p) (periplasm)
   Two linked disacharide tetrapeptide and tripeptide murein units (uncrosslinked, middle of chain) → N-Acetyl-D-glucosamine(anhydrous)N-Acetylmuramyl-tripeptide + N-Acetyl-D-glucosamine(anhydrous)N-Acetylmuramyl-tetrapeptide  (periplasm)
   Genes: mltC [b2963] or slt [b4392] or mltA [b2813] or mltB [b2701] or emtA [b1193] or mltF [b2558] or mltD [b0211] or mltG [b1097]

4. N-Acetyl-D-glucosamine(anhydrous)N-Acetylmuramyl-tripeptide amidase (periplasm)
   N-Acetyl-D-glucosamine(anhydrous)N-Acetylmuramyl-tripeptide + H2O → L-alanine-D-glutamate-meso-2,6-diaminoheptanedioate + N-Acetyl-D-glucosamine(anhydrous)N-Acetylmuramic acid  (periplasm)
   Genes: amiB [b4169] or amiA [b2435] or amiC [b2817] or amiD [b0867]

5. Tripeptide (LalaDgluMdap) transport via ABC system (periplasm)
   L-alanine-D-glutamate-meso-2,6-diaminoheptanedioate [periplasm] + ATP [cytosol] + H2O [cytosol] → L-alanine-D-glutamate-meso-2,6-diaminoheptanedioate [cytosol] + ADP [cytosol] + H+ [cytosol] + Phosphate [cytosol]
   Genes: (oppC [b1245] and oppF [b1247] and oppB [b1244] and mppA [b1329] and oppD [b1246]) or (yejA [b2177] and yejF [b2180] and yejB [b2178] and yejE [b2179]) or (oppC [b1245] and oppF [b1247] and oppD [b1246] and oppB [b1244] and oppA [b1243])

6. L-alanyl-gamma-D-glutamyl-meso-diaminopimelate hydrolase
   L-alanine-D-glutamate-meso-2,6-diaminoheptanedioate + H2O → Meso-2,6-Diaminoheptanedioate + L-alanine-D-glutamate  (cytosol)
   Genes: mpaA [b1326]

7. L-alanyl-gamma-glutamate epimerase, EC 5.1.1.20
   L-alanine-D-glutamate ⇌ L-alanine-L-glutamate  (cytosol)
   Genes: ycjG [b1325]

8. L-alanyl-gamma-L-glutamate peptidase, EC 3.4.13.18
   L-alanine-L-glutamate + H2O → L-Alanine + L-Glutamate  (cytosol)
   Genes: pepD [b0237]

9. UDP-N-acetylmuramate:L-alanyl-gamma-D-glutamyl-meso-diaminopimelate ligase
   L-alanine-D-glutamate-meso-2,6-diaminoheptanedioate + ATP + UDP-N-acetylmuramate → ADP + H+ + Phosphate + UDP-N-acetylmuramoyl-L-alanyl-D-gamma-glutamyl-meso-2,6-diaminopimelate  (cytosol)
   Genes: mpl [b4233]

10. GlcNAc-anhMurNAc transport in via proton symport (periplasm)
   N-Acetyl-D-glucosamine(anhydrous)N-Acetylmuramic acid [periplasm] + H+ [periplasm] → N-Acetyl-D-glucosamine(anhydrous)N-Acetylmuramic acid [cytosol] + H+ [cytosol]
   Genes: ampG [b0433]

11. N-Acetyl-D-glucosamine(anhydrous)N-Acetylmuramyl beta -1,4-N-acetylglucosaminidase
   N-Acetyl-D-glucosamine(anhydrous)N-Acetylmuramic acid + H2O → N-Acetyl-D-glucosamine + 1,6-anhydrous-N-Acetylmuramate  (cytosol)
   Genes: nagZ [b1107]

12. N-acetylglucosamine kinase, EC 2.7.1.59
   N-Acetyl-D-glucosamine + ATP → N-Acetyl-D-glucosamine 6-phosphate + ADP + H+  (cytosol)
   Genes: nagK [b1119]

13. 1,6-anhydrous-N-Acetylmuramate kinase
   1,6-anhydrous-N-Acetylmuramate + ATP + H2O → N-acetylmuramate 6-phosphate + ADP + H+  (cytosol)
   Genes: anmK [b1640]

14. GlcNAc-anhMurNAc tripeptide transport in via proton symport (periplasm)
   N-Acetyl-D-glucosamine(anhydrous)N-Acetylmuramyl-tripeptide [periplasm] + H+ [periplasm] → N-Acetyl-D-glucosamine(anhydrous)N-Acetylmuramyl-tripeptide [cytosol] + H+ [cytosol]
   Genes: ampG [b0433]

15. N-Acetyl-D-glucosamine(anhydrous)N-Acetylmuramyl-tripeptide amidase
   N-Acetyl-D-glucosamine(anhydrous)N-Acetylmuramyl-tripeptide + H2O → L-alanine-D-glutamate-meso-2,6-diaminoheptanedioate + N-Acetyl-D-glucosamine(anhydrous)N-Acetylmuramic acid  (cytosol)
   Genes: ampD [b0110]

16. N-Acetyl-D-glucosamine(anhydrous)N-Acetylmuramyl-tripeptide beta -1,4-N-acetylglucosaminidase
   N-Acetyl-D-glucosamine(anhydrous)N-Acetylmuramyl-tripeptide + H2O → N-Acetyl-D-glucosamine + 1,6-anhydrous-N-Acetylmuramyl-tripeptide  (cytosol)
   Genes: nagZ [b1107]

17. Anhydrous-N-Acetylmuramyl-tripeptide amidase
   1,6-anhydrous-N-Acetylmuramyl-tripeptide + H2O → L-alanine-D-glutamate-meso-2,6-diaminoheptanedioate + 1,6-anhydrous-N-Acetylmuramate  (cytosol)
   Genes: ampD [b0110]

18. N-Acetyl-D-glucosamine(anhydrous)N-Acetylmuramyl-tetrapeptide amidase (periplasm)
   N-Acetyl-D-glucosamine(anhydrous)N-Acetylmuramyl-tetrapeptide + H2O → L-alanine-D-glutamate-meso-2,6-diaminoheptanedioate-D-alanine + N-Acetyl-D-glucosamine(anhydrous)N-Acetylmuramic acid  (periplasm)
   Genes: amiC [b2817] or amiB [b4169] or amiA [b2435] or amiD [b0867]

19. Tetrapeptide L,D-carboxypeptidase (periplasm)
   L-alanine-D-glutamate-meso-2,6-diaminoheptanedioate-D-alanine + H2O → L-alanine-D-glutamate-meso-2,6-diaminoheptanedioate + D-Alanine  (periplasm)
   Genes: mepS [b2175]

20. Tetrapeptide (LalaDgluMdapDala) transport via ABC system (periplasm)
   L-alanine-D-glutamate-meso-2,6-diaminoheptanedioate-D-alanine [periplasm] + ATP [cytosol] + H2O [cytosol] → L-alanine-D-glutamate-meso-2,6-diaminoheptanedioate-D-alanine [cytosol] + ADP [cytosol] + H+ [cytosol] + Phosphate [cytosol]
   Genes: (oppA [b1243] and oppF [b1247] and oppB [b1244] and oppC [b1245] and oppD [b1246]) or (yejA [b2177] and yejF [b2180] and yejB [b2178] and yejE [b2179])

21. Tetrapeptide L,D-carboxypeptidase
   L-alanine-D-glutamate-meso-2,6-diaminoheptanedioate-D-alanine + H2O → L-alanine-D-glutamate-meso-2,6-diaminoheptanedioate + D-Alanine  (cytosol)
   Genes: ldcA [b1192]

22. UDP-N-acetylmuramate:L-alanyl-gamma-D-glutamyl-meso-diaminopimelate-D-alanine ligase
   L-alanine-D-glutamate-meso-2,6-diaminoheptanedioate-D-alanine + ATP + UDP-N-acetylmuramate → ADP + H+ + Phosphate + UDP-N-acetylmuramoyl-L-alanyl-D-gamma-glutamyl-meso-2,6-diaminopimelate-D-alanine  (cytosol)
   Genes: mpl [b4233]

23. UDP-N-acetylmuramoyl-L-alanyl-D-gamma-glutamyl-meso-2,6-diaminopimelate-D-alanine L,D-carboxypeptidase
   H2O + UDP-N-acetylmuramoyl-L-alanyl-D-gamma-glutamyl-meso-2,6-diaminopimelate-D-alanine → D-Alanine + UDP-N-acetylmuramoyl-L-alanyl-D-gamma-glutamyl-meso-2,6-diaminopimelate  (cytosol)
   Genes: ldcA [b1192]

24. N-Acetyl-D-glucosamine(anhydrous)N-Acetylmuramyl-tetrapeptide L,D-carboxypeptidase (periplasmic)
   N-Acetyl-D-glucosamine(anhydrous)N-Acetylmuramyl-tetrapeptide + H2O → D-Alanine + N-Acetyl-D-glucosamine(anhydrous)N-Acetylmuramyl-tripeptide  (periplasm)
   Genes: mepS [b2175]

25. GlcNAc-anhMurNAc tetrapeptide transport in via proton symport (periplasm)
   N-Acetyl-D-glucosamine(anhydrous)N-Acetylmuramyl-tetrapeptide [periplasm] + H+ [periplasm] → N-Acetyl-D-glucosamine(anhydrous)N-Acetylmuramyl-tetrapeptide [cytosol] + H+ [cytosol]
   Genes: ampG [b0433]

26. N-Acetyl-D-glucosamine(anhydrous)N-Acetylmuramyl-tetrapeptide amidase
   N-Acetyl-D-glucosamine(anhydrous)N-Acetylmuramyl-tetrapeptide + H2O → L-alanine-D-glutamate-meso-2,6-diaminoheptanedioate-D-alanine + N-Acetyl-D-glucosamine(anhydrous)N-Acetylmuramic acid  (cytosol)
   Genes: ampD [b0110]

27. N-Acetyl-D-glucosamine(anhydrous)N-Acetylmuramyl-tetrapeptide L,D-carboxypeptidase
   N-Acetyl-D-glucosamine(anhydrous)N-Acetylmuramyl-tetrapeptide + H2O → D-Alanine + N-Acetyl-D-glucosamine(anhydrous)N-Acetylmuramyl-tripeptide  (cytosol)
   Genes: ldcA [b1192]

28. N-Acetyl-D-glucosamine(anhydrous)N-Acetylmuramyl-tetrapeptide beta -1,4-N-acetylglucosaminidase
   N-Acetyl-D-glucosamine(anhydrous)N-Acetylmuramyl-tetrapeptide + H2O → N-Acetyl-D-glucosamine + 1,6-anhydrous-N-Acetylmuramyl-tetrapeptide  (cytosol)
   Genes: nagZ [b1107]

29. Anhydrous-N-Acetylmuramyl-tetrapeptide amidase
   1,6-anhydrous-N-Acetylmuramyl-tetrapeptide + H2O → L-alanine-D-glutamate-meso-2,6-diaminoheptanedioate-D-alanine + 1,6-anhydrous-N-Acetylmuramate  (cytosol)
   Genes: ampD [b0110]

30. Anhydrous-N-Acetylmuramyl-tetrapeptide L,D-carboxypeptidase
   1,6-anhydrous-N-Acetylmuramyl-tetrapeptide + H2O → D-Alanine + 1,6-anhydrous-N-Acetylmuramyl-tripeptide  (cytosol)
   Genes: ldcA [b1192]

31. Murein D,D-endopeptidase (murein5px4p) (periplasm)
   H2O + Two disacharide linked murein units, pentapeptide crosslinked tetrapeptide (A2pm->D-ala) (middle of chain) → Two linked disacharide pentapeptide and tetrapeptide murein units (uncrosslinked, middle of chain)  (periplasm)
   Genes: dacB [b3182] or mepA [b2328] or pbpG [b2134] or mepS [b2175] or ampH [b0376] or mepH [b1655] or mepM [b1856]

32. Murein D,D-endopeptidase (murein4px4px4p) (periplasm)
   H2O + Three disacharide linked murein units (tetrapeptide crosslinked tetrapeptide (A2pm->D-ala) & tetrapeptide corsslinked tetrapeptide (A2pm->D-ala)) (middle of chain) → Three disacharide linked murein units (tetrapeptide crosslinked tetrapeptide (A2pm->D-ala), one uncrosslinked tetrapaptide) (middle of chain)  (periplasm)
   Genes: dacB [b3182] or mepA [b2328] or pbpG [b2134] or ampH [b0376] or mepS [b2175] or mepH [b1655] or mepM [b1856]

33. Murein lytic transglycosylase (murein4px4p4p) (periplasm)
   Three disacharide linked murein units (tetrapeptide crosslinked tetrapeptide (A2pm->D-ala), one uncrosslinked tetrapaptide) (middle of chain) → N-Acetyl-D-glucosamine(anhydrous)N-Acetylmuramyl-tetrapeptide + Two disacharide linked murein units, tetrapeptide corsslinked tetrapeptide (A2pm->D-ala) (middle of chain)  (periplasm)
   Genes: slt [b4392] or mltA [b2813] or mltB [b2701] or emtA [b1193] or mltC [b2963] or mltF [b2558] or mltD [b0211] or mltG [b1097]

34. Murein D,D-endopeptidase (murein4px4p) (periplasm)
   H2O + Two disacharide linked murein units, tetrapeptide corsslinked tetrapeptide (A2pm->D-ala) (middle of chain) → Two linked disacharide tetrapeptide murein units (uncrosslinked, middle of chain)  (periplasm)
   Genes: dacB [b3182] or mepA [b2328] or pbpG [b2134] or mepH [b1655] or mepM [b1856] or mepS [b2175] or ampH [b0376]

35. Murein lytic transglycosylase (murein4p4p) (periplasm)
   Two linked disacharide tetrapeptide murein units (uncrosslinked, middle of chain) → 2 N-Acetyl-D-glucosamine(anhydrous)N-Acetylmuramyl-tetrapeptide  (periplasm)
   Genes: mltC [b2963] or slt [b4392] or mltA [b2813] or mltB [b2701] or emtA [b1193] or mltF [b2558] or mltD [b0211] or mltG [b1097]

36. Murein L,D-endopeptidase (murein3px3p) (periplasm)
   H2O + Two disacharide linked murein units, tripeptide crosslinked tripeptide (A2pm->A2pm) (middle of chain) → Two linked disacharide tripeptide murein units (uncrosslinked, middle of chain)  (periplasm)
   Genes: mepA [b2328]

37. Murein lytic transglycosylase (murein3p3p) (periplasm)
   Two linked disacharide tripeptide murein units (uncrosslinked, middle of chain) → 2 N-Acetyl-D-glucosamine(anhydrous)N-Acetylmuramyl-tripeptide  (periplasm)
   Genes: slt [b4392] or mltA [b2813] or mltB [b2701] or emtA [b1193] or mltC [b2963] or mltF [b2558] or mltD [b0211] or mltG [b1097]

38. Murein L,D-endopeptidase (murein5px3p) (periplasm)
   H2O + Two disacharide linked murein units, pentapeptide corsslinked tripeptide (A2pm->A2pm) (middle of chain) → Two linked disacharide pentapeptide and tripeptide murein units (uncrosslinked, middle of chain)  (periplasm)
   Genes: mepA [b2328]